Purine catabolism in Salmonella enterica subsp enterica serovar Newport str CVM 35185
Subsystem of AGORA2 Salmonella enterica subsp enterica serovar Newport str CVM 35185, a genome-scale metabolic model of Salmonella enterica subsp enterica serovar Newport str CVM 35185, version 2.01. It holds 17 reactions and 23 genes.

1. 5aizc decarboxylase (5AIZCDC), EC 4.1.1.21
   5-amino-1-(5-phospho-D-ribosyl)imidazole-4-carboxylate + proton → 5-amino-1-(5-phospho-D-ribosyl)imidazole + Carbon dioxide  (cytosol)
   Genes: (SEEN185_RS39900 and SEEN185_RS39895) or SEEN185_RS39900 or SEEN185_RS39895

2. 5-Hydroxyisourate amidohydrolase (5HISAH)
   5-Hydroxyisourate + Water ⇌ 5-Hydroxy-2-oxo-4-ureido-2,5-dihydro-1H-imidazole-5-carboxylate + proton  (cytosol)
   Genes: WP_000459930.1 or SEEN185_RS31485 or WP_000126581.1

3. Adenosine Deaminase (ADA), EC 3.5.4.4
   Adenosine + Water + proton → Inosine + Ammonium  (cytosol)
   Genes: WP_000565569.1 or SEEN185_RS24925

4. Purine-Nucleoside Phosphorylase (Inosine) (PUNP5), EC 2.4.2.1, 2.4.2.15
   Inosine + hydrogenphosphate ⇌ Hypoxanthine + alpha-D-Ribose 1-phosphate  (cytosol)
   Genes: SEEN185_RS32240 or SEEN185_RS43850 or (WP_000224864.1 or WP_001119750.1)

5. Purine-Nucleoside Phosphorylase (Deoxyinosine) (PUNP6), EC 2.4.2.1, 2.4.2.4
   Deoxyinosine + hydrogenphosphate ⇌ 2-Deoxy-D-ribose 1-phosphate + Hypoxanthine  (cytosol)
   Genes: SEEN185_RS32240 or SEEN185_RS43850 or (WP_000224864.1 or WP_001119750.1)

6. Purine-Nucleoside Phosphorylase (Deoxyadenosine) (PUNP2), EC 2.4.2.1
   2-deoxyadenosine + hydrogenphosphate ⇌ 2-Deoxy-D-ribose 1-phosphate + Adenine  (cytosol)
   Genes: SEEN185_RS32240 or SEEN185_RS43850 or (WP_000224864.1 or WP_001119750.1)

7. Purine-Nucleoside Phosphorylase (Deoxyguanosine) (PUNP4), EC 2.4.2.1, 2.4.2.4
   Deoxyguanosine + hydrogenphosphate ⇌ 2-Deoxy-D-ribose 1-phosphate + Guanine  (cytosol)
   Genes: SEEN185_RS32240 or SEEN185_RS43850 or (WP_000224864.1 or WP_001119750.1)

8. Guanine Deaminase (GUAD), EC 3.5.4.3
   Guanine + Water + proton → Ammonium + Xanthine  (cytosol)
   Genes: SEEN185_RS24925 or WP_000565569.1

9. Xanthine phosphoribosyltransferase, reversible (XPPTr), EC 2.4.2.22, 2.4.2.8
   Diphosphate + Xanthosine 5-phosphate ⇌ 5-Phospho-alpha-D-ribose 1-diphosphate + Xanthine  (cytosol)
   Genes: SEEN185_RS37665 or SEEN185_RS41055 or WP_001292018.1

10. Purine-Nucleoside Phosphorylase (Guanosine) (PUNP3), EC 2.4.2.1, 2.4.2.15
   Guanosine + hydrogenphosphate ⇌ Guanine + alpha-D-Ribose 1-phosphate  (cytosol)
   Genes: SEEN185_RS32240 or SEEN185_RS43850 or (WP_000224864.1 or WP_001119750.1)

11. Purine nucleoside:orthophosphate ribosyltransferase (PNSDOPRT)
   Nebularine + hydrogenphosphate ⇌ Purine + alpha-D-Ribose 1-phosphate  (cytosol)
   Genes: WP_001119750.1 or WP_000224864.1

12. adenosine hydrolase (ADNUC), EC 3.2.2.8
   Adenosine + Water → Adenine + D-ribose  (cytosol)
   Genes: SEEN185_RS32630

13. allantoinase (ALLTN), EC 3.5.2.5
   Allantoin + Water → allantoate + proton  (cytosol)
   Genes: SEEN185_RS39950

14. Allantoate amidinohydrolase (ALLTAH), EC 3.5.3.4
   allantoate + Water ⇌ (-)-Ureidoglycolate + Urea  (cytosol)
   Genes: WP_000195688.1

15. ureidoglycolate dehydrogenase (URDGLYCD), EC 1.1.1.154
   Nicotinamide adenine dinucleotide + (-)-Ureidoglycolate → proton + Nicotinamide adenine dinucleotide - reduced + Oxalureate  (cytosol)
   Genes: (WP_000104229.1 or WP_000703936.1 or SEEN185_RS39925) or (WP_000104229.1 or WP_000703936.1 or SEEN185_RS39925)

16. (S)-urdglyc[c]:nad[c]P+ oxidoreductase (URDGLYCR), EC 1.1.1.154
   Nicotinamide adenine dinucleotide phosphate + (-)-Ureidoglycolate ⇌ proton + Nicotinamide adenine dinucleotide phosphate - reduced + Oxalureate  (cytosol)
   Genes: (SEEN185_RS39925 or WP_000703936.1 or WP_000104229.1) or (WP_000703936.1 or SEEN185_RS39925 or WP_000104229.1)

17. 5-Nucleotidase (IMP) (NTD11), EC 3.1.3.5, 3.1.3.99
   Water + IMP → Inosine + hydrogenphosphate  (cytosol)
   Genes: SEEN185_RS43995 or SEEN185_RS40085 or SEEN185_RS32545